One subsystem of Gut microbiome atlas model msp_0285, a genome-scale metabolic model of [Clostridium] sp. CAG:217 / Clostridiales bacterium CIM:MAG 317 1 (metagenomic species pangenome msp_0285): 3 reactions.
The model file names no subsystems; reactions are grouped by the subsystem or pathway that their identifiers have in BiGG, VMH, KEGG or MetaCyc, so a group may be only a fragment of its pathway.

1. S-Adenosyl-L-methionine:zymosterol C-methyltransferase, EC 2.1.1.41
   S-Adenosyl-L-methionine + Zymosterol -> S-Adenosyl-homocysteine + H+ + Fecosterol  (cytosol)

2. S-adenosyl-L-methionine:24-methylenelophenol C-methyltransferase, EC 2.1.1.143
   S-Adenosyl-L-methionine + 24-Methylene lophenol -> S-Adenosyl-homocysteine + H+ + 24-Ethylidene lophenol  (cytosol)

3. rxn07312, EC 2.1.1.41
   S-Adenosyl-L-methionine + Cycloartenol -> S-Adenosyl-homocysteine + H+ + 24-Methylenecycloartanol  (cytosol)

Subsystem: Steroid biosynthesis